Marvinbryantia_formatexigens_I_52_DSM_14469 (opencobra/cobratoolbox): Phenylalanine metabolism
Organism: Marvinbryantia formatexigens
11 reactions and 11 genes.

- H2O + Phosphoenolpyruvate + D-Erythrose 4-phosphate → phosphate + 2-Dehydro-3-deoxy-D-arabino-heptonate 7-phosphate in the cytosol. 3-deoxy-D-arabino-heptulosonate 7-phosphate synthetase (EC 2.5.1.54), encoded by 478749.5.peg.3945.
- 2-Dehydro-3-deoxy-D-arabino-heptonate 7-phosphate → phosphate + 3-Dehydroquinate in the cytosol. 3-dehydroquinate synthase (EC 4.2.3.4), encoded by 478749.5.peg.1094.
- 3-Dehydroquinate → H2O + 3-Dehydroshikimate in the cytosol. 3-dehydroquinate dehydratase, irreversible (EC 4.2.1.10), encoded by 478749.5.peg.865.
- H+ + NADPH + 3-Dehydroshikimate ⇌ NADP+ + Shikimate in the cytosol. shikimate dehydrogenase (EC 1.1.1.25, 1.1.1.282), encoded by 478749.5.peg.855.
- ATP + Shikimate → H+ + ADP + Shikimate 5-phosphate in the cytosol. shikimate kinase (EC 2.7.1.71), encoded by 478749.5.peg.4187 or 478749.5.peg.665.
- Phosphoenolpyruvate + Shikimate 5-phosphate ⇌ phosphate + 5-O-(1-Carboxyvinyl)-3-phosphoshikimate in the cytosol. 3-phosphoshikimate 1-carboxyvinyltransferase (EC 2.5.1.19), encoded by 478749.5.peg.2478.
- 5-O-(1-Carboxyvinyl)-3-phosphoshikimate → phosphate + chorismate in the cytosol. chorismate synthase (EC 4.2.3.5), encoded by 478749.5.peg.1284.
- chorismate → Prephenate in the cytosol. chorismate mutase (EC 5.4.99.5), encoded by 478749.5.peg.3910.
- Oxaloacetate + L-Arogenate ⇌ L-aspartate(1-) + Prephenate in the cytosol. L-arogenate:2-oxoglutarate aminotransferase, encoded by 478749.5.peg.4181.
- H+ + Prephenate → H2O + CO2 + keto-phenylpyruvate in the cytosol. prephenate dehydratase (EC 4.2.1.51, 4.2.1.91), encoded by 478749.5.peg.3910.
- 2-Oxoglutarate + L-phenylalanine ⇌ L-glutamate(1-) + keto-phenylpyruvate in the cytosol. phenylalanine transaminase (EC 2.6.1.1, 2.6.1.5, 2.6.1.57), encoded by 478749.5.peg.4180 and 478749.5.peg.4181.

Genes: 478749.5.peg.3910, 478749.5.peg.1284, 478749.5.peg.3945, 478749.5.peg.1094, 478749.5.peg.865, 478749.5.peg.4181, 478749.5.peg.4180, 478749.5.peg.2478, 478749.5.peg.855, 478749.5.peg.4187, 478749.5.peg.665